KBase model GCF_000209675.1: Fatty Acid Degradation
Organism: Gallibacterium anatis UMN179
4 reactions and 3 genes.
The model file names no subsystems; reactions are grouped by the subsystem or pathway that their identifiers have in BiGG, VMH, KEGG or MetaCyc, so a group may be only a fragment of its pathway.

1. (S)-3-Hydroxybutanoyl-CoA:NAD+ oxidoreductase, EC 1.1.1.211, 1.1.1.35
   NAD + (S)-3-Hydroxybutyryl-CoA <-> NADH + H+ + Acetoacetyl-CoA  (cytosol)
   Genes: UMN179_RS07465

2. Acetyl-CoA:acetyl-CoA C-acetyltransferase, EC 2.3.1.9
   2 Acetyl-CoA <-> CoA + Acetoacetyl-CoA  (cytosol)
   Genes: UMN179_RS07460 or UMN179_RS07460

3. (S)-3-Hydroxybutanoyl-CoA 3-epimerase, EC 5.1.2.3
   (S)-3-Hydroxybutyryl-CoA <-> (R)-3-Hydroxybutanoyl-CoA  (cytosol)
   Genes: UMN179_RS07465

4. (S)-3-Hydroxybutanoyl-CoA hydro-lyase, EC 4.2.1.-, 4.2.1.17, 4.2.1.55
   (S)-3-Hydroxybutyryl-CoA <-> H2O + Crotonyl-CoA  (cytosol)
   Genes: UMN179_RS08305 and UMN179_RS07465